methyl-coenzyme M oxidation to CO2 in Hyphomicrobium nitrativorans
Subsystem of Hyphomicrobium-nitrativorans (paromita98/RECONSTRUCTION-OF-GENOME-SCALE-METABOLIC-MODEL), a genome-scale metabolic model of Hyphomicrobium nitrativorans. It holds 4 reactions and 5 genes.

1. 5,10-Methylenetetrahydromethanopterin:coenzyme-F420 oxidoreductase, EC 1.5.98.1
   H+ + Coenzyme F420 + 5,10-Methylenetetrahydromethanopterin <-> 5,10-Methenyltetrahydromethanopterin + Reduced coenzyme F420  (cytosol)
   Genes: NC_022997_1_1422298_1423164 or NC_022997_1_2742670_2743551

2. 5,10-Methenyltetrahydromethanopterin 10-hydrolase (decyclizing), EC 3.5.4.27
   H2O + 5,10-Methenyltetrahydromethanopterin <-> H+ + 5-Formyl-H4MPT  (cytosol)
   Genes: NC_022997_1_2744732_2745670

3. Formylmethanofuran:5,6,7,8-tetrahydromethanopterin 5-formyltransferase, EC 2.3.1.101
   H+ + Formylmethanofuran + H4MPT <-> Methanofuran + 5-Formyl-H4MPT  (cytosol)
   Genes: NC_022997_1_2775110_2776012

4. Formylmethanofuran:(acceptor) oxidoreductase, EC 1.2.7.12
   CO2 + H+ + Methanofuran + 2 Reducedferredoxin -> H2O + Formylmethanofuran + 2 Oxidizedferredoxin  (cytosol)
   Genes: NC_022997_1_2773424_2775040